One subsystem of Path2Models BMID000000141126, a genome-scale metabolic model of Propionibacterium freudenreichii subsp. shermanii (strain ATCC 9614 / CIP 103027 / CIRM-BIA1): 6 reactions and 5 genes.
The model assigns no subsystems; reactions are grouped by the KEGG pathway of their KEGG reaction, so a group may be only a fragment of its pathway. Arrows are two-way because the pipeline did not curate directions.

- H2O + acryloyl-CoA(4-) <-> 3-hydroxypropanoyl-CoA(4-) in the intracellular. 3-Hydroxypropionyl-CoA hydro-lyase (EC 4.2.1.116, 4.2.1.17), encoded by PFREUD_06950.
- H(+) + L-aspartate(1-) <-> CO(2) + beta-alanine zwitterion in the intracellular. L-aspartate 1-carboxy-lyase (beta-alanine-forming) (EC 4.1.1.11, 4.1.1.15), encoded by PFREUD_23230.
- 3-oxopropanoate + L-glutamate <-> beta-alanine zwitterion + 2-oxoglutarate in the intracellular. beta-alanine:2-oxoglutarate aminotransferase (EC 2.6.1.19, 2.6.1.55), encoded by PFREUD_09540 or PFREUD_21920.
- 3-oxopropanoate + L-alanine zwitterion <-> beta-alanine zwitterion + pyruvate in the intracellular. L-Alanine:3-oxopropanoate aminotransferase (EC 2.6.1.18), encoded by PFREUD_09540 or PFREUD_21920.
- CoA + 3-oxopropanoate + NAD(+) <-> NADH(2-) + CO(2) + acetyl-CoA(4-) in the intracellular. 3-Oxopropanoate:NAD+ oxidoreductase (decarboxylating, CoA-acetylating) (EC 1.2.1.-, 1.2.1.18, 1.2.1.27), encoded by PFREUD_19100.
- CO(2) + acetyl-CoA(4-) + NADPH <-> CoA + 3-oxopropanoate + NADP(+) in the intracellular. 3-Oxopropanoate:NADP+ oxidoreductase (decarboxylating, CoA-acetylating) (EC 1.2.1.-, 1.2.1.18), encoded by PFREUD_19100.

Subsystem: beta-Alanine metabolism